flavin biosynthesis III (fungi) in an organism or community that the file does not name
Subsystem of BPE_RA7 (Devlin-Moyer/macaw), a genome-scale metabolic model of an organism or community that the file does not name. It holds 6 reactions and 5 genes.

reaction | equation | compartment | EC | gene rule | PMID
DIOHBUTANONEPSYN-RXN: 3,4 dihydroxy-2-butanone-4-phosphate synthase;3,4-dihydroxy-2-butanone-4-phosphate synthase;3,4-dihydroxy-2-butanone 4-phosphate synthase | D-ribulose 5-phosphate -> 1-deoxy-L-glycero-tetrulose 4-phosphate + formate + H+ | system | 4.1.99.12 | BP0471 or BP3484 | -
LUMAZINESYN-RXN: 6,7-dimethyl-8-ribityllumazine synthase | 5-amino-6-(D-ribitylamino)uracil + 1-deoxy-L-glycero-tetrulose 4-phosphate -> 6,7-dimethyl-8-(1-D-ribityl)lumazine + H+ + phosphate + 2 H2O | system | 2.5.1.78 | BP3485 | -
RIBOFLAVIN-SYN-RXN: riboflavine synthetase;riboflavin synthase;riboflaving synthase | 2 6,7-dimethyl-8-(1-D-ribityl)lumazine + H+ -> 5-amino-6-(D-ribitylamino)uracil + riboflavin | system | 2.5.1.9 | BP2874 | -
RIBOFLAVINKIN-RXN: riboflavin kinase | ATP + riboflavin -> ADP + FMN + H+ | system | 2.7.1.26 | BP1754 | -
FADSYN-RXN: FAD synthetase;FMN adenylyltransferase | ATP + FMN + H+ -> FAD + diphosphate | system | 2.7.7.2 | BP1754 | -
GTP-CYCLOHYDRO-II-RXN: GTP cyclohydrolase II | GTP + 3 H2O -> 2,5-diamino-6-(5-phospho-D-ribosylamino)pyrimidin-4(3H)-one + formate + diphosphate + 2 H+ | system | 3.5.4.25 | BP3484 | -

Genes: BP1754, BP3485, BP2874, BP0471, BP3484